Carbon metabolism - Yersinia ruckeri YRB
KEGG pathway yru01200
Organism: Yersinia ruckeri YRB (Prokaryotes > Bacteria > Enterobacteria > Yersinia)
Derived from the reference map by orthology, which does not show that the pathway is active here.
Class: Pathway map

Pentose phosphate pathway (Pentose phosphate cycle) (module M00004, complete in this genome):
1) beta-D-Glucose 6-phosphate => D-Glucono-1,5-lactone 6-phosphate. beta-D-Glucose 6-phosphate + NADP+ <=> D-Glucono-1,5-lactone 6-phosphate + NADPH + H+ (R02736, EC 1.1.1.363, 1.1.1.49). Catalysed by glucose-6-phosphate 1-dehydrogenase: zwf (BD65_192). Alternatively: beta-D-Glucose 6-phosphate + NAD+ <=> D-Glucono-1,5-lactone 6-phosphate + NADH + H+ (R10907, EC 1.1.1.363). Catalysed by glucose-6-phosphate 1-dehydrogenase: zwf.
2) D-Glucono-1,5-lactone 6-phosphate => 6-Phospho-D-gluconate. D-Glucono-1,5-lactone 6-phosphate + H2O <=> 6-Phospho-D-gluconate (R02035, EC 3.1.1.31). Catalysed by 6-phosphogluconolactonase: BD65_3068.
3) 6-Phospho-D-gluconate => D-Ribulose 5-phosphate. 6-Phospho-D-gluconate + NADP+ <=> D-Ribulose 5-phosphate + CO2 + NADPH + H+ (R01528, EC 1.1.1.44). Catalysed by 6-phosphogluconate dehydrogenase: gnd (BD65_3167). Alternatively: 6-Phospho-D-gluconate + NAD+ <=> D-Ribulose 5-phosphate + CO2 + NADH + H+ (R10221, EC 1.1.1.343). Catalysed by 6-phosphogluconate dehydrogenase: gnd.
4) D-Ribulose 5-phosphate <=> D-Xylulose 5-phosphate (R01529, EC 5.1.3.1). Catalysed by ribulose-phosphate 3-epimerase: rpe (BD65_2161).
5) From the product of step 3: D-Ribulose 5-phosphate <=> D-Ribose 5-phosphate. D-Ribose 5-phosphate <=> D-Ribulose 5-phosphate (R01056, EC 5.3.1.6). Catalysed by ribose 5-phosphate isomerase A: rpiA (BD65_1285).
6) D-Ribose 5-phosphate + D-Xylulose 5-phosphate <=> Sedoheptulose 7-phosphate + D-Glyceraldehyde 3-phosphate. Sedoheptulose 7-phosphate + D-Glyceraldehyde 3-phosphate <=> D-Ribose 5-phosphate + D-Xylulose 5-phosphate (R01641, EC 2.2.1.1). Catalysed by transketolase: tkt (BD65_1293).
7) Sedoheptulose 7-phosphate + D-Glyceraldehyde 3-phosphate <=> D-Erythrose 4-phosphate + D-Fructose 6-phosphate (R08575, EC 2.2.1.2). Catalysed by transaldolase: tal (BD65_2496).
8) D-Erythrose 4-phosphate + D-Xylulose 5-phosphate <=> D-Fructose 6-phosphate + D-Glyceraldehyde 3-phosphate. D-Fructose 6-phosphate + D-Glyceraldehyde 3-phosphate <=> D-Erythrose 4-phosphate + D-Xylulose 5-phosphate (R01067, EC 2.2.1.1). Catalysed by transketolase: tkt.
9) D-Fructose 6-phosphate <=> alpha-D-Glucose 6-phosphate. alpha-D-Glucose 6-phosphate <=> D-Fructose 6-phosphate (R13199, EC 5.3.1.9). Catalysed by glucose-6-phosphate isomerase: pgi (BD65_1595).
10) alpha-D-Glucose 6-phosphate <=> beta-D-Glucose 6-phosphate (R02739, EC 5.3.1.9). Catalysed by glucose-6-phosphate isomerase: pgi.

Glycolysis (Embden-Meyerhof pathway), glucose => pyruvate (module M00001, complete in this genome):
1) alpha-D-Glucose => alpha-D-Glucose 6-phosphate. ATP + alpha-D-Glucose <=> ADP + alpha-D-Glucose 6-phosphate (R01786, EC 2.7.1.2). Catalysed by glucokinase: glk (BD65_925).
2) alpha-D-Glucose 6-phosphate <=> D-Fructose 6-phosphate. Reaction R13199 (pgi), as in step 9 of module M00004.
3) D-Fructose 6-phosphate => D-Fructose 1,6-bisphosphate. ATP + D-Fructose 6-phosphate <=> ADP + D-Fructose 1,6-bisphosphate (R00756, EC 2.7.1.11). Catalysed by 6-phosphofructokinase 1: pfkA (BD65_1855); 6-phosphofructokinase 2: pfkB (BD65_1330).
4) D-Fructose 1,6-bisphosphate <=> Glycerone phosphate + D-Glyceraldehyde 3-phosphate (R01068, EC 4.1.2.13). Catalysed by fructose-bisphosphate aldolase, class II: fbaA (BD65_1290).
5) Glycerone phosphate <=> D-Glyceraldehyde 3-phosphate. D-Glyceraldehyde 3-phosphate <=> Glycerone phosphate (R01015, EC 5.3.1.1). Catalysed by triosephosphate isomerase (TIM): tpiA (BD65_1853).
6) D-Glyceraldehyde 3-phosphate <=> 3-Phospho-D-glyceroyl phosphate. D-Glyceraldehyde 3-phosphate + Orthophosphate + NAD+ <=> 3-Phospho-D-glyceroyl phosphate + NADH + H+ (R01061, EC 1.2.1.12). Catalysed by glyceraldehyde 3-phosphate dehydrogenase (phosphorylating): gap (BD65_227).
7) 3-Phospho-D-glyceroyl phosphate <=> 3-Phospho-D-glycerate. ATP + 3-Phospho-D-glycerate <=> ADP + 3-Phospho-D-glyceroyl phosphate (R01512, EC 2.7.2.3). Catalysed by phosphoglycerate kinase: BD65_1291.
8) 3-Phospho-D-glycerate <=> 2-Phospho-D-glycerate. 2-Phospho-D-glycerate <=> 3-Phospho-D-glycerate (R01518, EC 5.4.2.11, 5.4.2.12). Catalysed by 2,3-bisphosphoglycerate-dependent phosphoglycerate mutase: gpmA (BD65_3054); 2,3-bisphosphoglycerate-independent phosphoglycerate mutase: gpmI (BD65_1908); 2,3-bisphosphoglycerate-dependent phosphoglycerate mutase: BD65_2489.
9) 2-Phospho-D-glycerate <=> Phosphoenolpyruvate. 2-Phospho-D-glycerate <=> Phosphoenolpyruvate + H2O (R00658, EC 4.2.1.11). Catalysed by enolase 1/2/3: eno (BD65_2620).
10) Phosphoenolpyruvate => Pyruvate. ATP + Pyruvate <=> ADP + Phosphoenolpyruvate (R00200, EC 2.7.1.40). Catalysed by pyruvate kinase: pyk (BD65_190), pyk (BD65_451).

Citrate cycle (TCA cycle, Krebs cycle) (module M00009, complete in this genome):
1) Acetyl-CoA + Oxaloacetate <=> Citrate. Citrate + CoA <=> Acetyl-CoA + H2O + Oxaloacetate (R00351, EC 2.3.3.1). Catalysed by citrate synthase: gltA (BD65_3026).
2) Citrate => Isocitrate. Citrate <=> cis-Aconitate + H2O (R01325, EC 4.2.1.3). Catalysed by aconitate hydratase: acnA (BD65_298); aconitate hydratase 2 / 2-methylisocitrate dehydratase: acnB (BD65_2584). Then: Isocitrate <=> cis-Aconitate + H2O (R01900, EC 4.2.1.3). Catalysed by aconitate hydratase: acnA; aconitate hydratase 2 / 2-methylisocitrate dehydratase: acnB. Alternatively: Citrate <=> Isocitrate (R01324, EC 4.2.1.3). Catalysed by aconitate hydratase: acnA; aconitate hydratase 2 / 2-methylisocitrate dehydratase: acnB.
3) Isocitrate => 2-Oxoglutarate. Isocitrate + NADP+ <=> Oxalosuccinate + NADPH + H+ (R01899, EC 1.1.1.42). Catalysed by isocitrate dehydrogenase: icd (BD65_90). Then: Oxalosuccinate <=> 2-Oxoglutarate + CO2 (R00268, EC 1.1.1.42). Catalysed by isocitrate dehydrogenase: icd. Alternatively: Isocitrate + NADP+ <=> 2-Oxoglutarate + CO2 + NADPH + H+ (R00267, EC 1.1.1.42). Catalysed by isocitrate dehydrogenase: icd.
4) 2-Oxoglutarate + Enzyme N6-(lipoyl)lysine => [Dihydrolipoyllysine-residue succinyltransferase] S-succinyldihydrolipoyllysine. 2-Oxoglutarate + Thiamin diphosphate <=> 3-Carboxy-1-hydroxypropyl-ThPP + CO2 (R00621, EC 1.2.4.2). Catalysed by 2-oxoglutarate dehydrogenase E1 component: sucA (BD65_3031). Then: 3-Carboxy-1-hydroxypropyl-ThPP + Enzyme N6-(lipoyl)lysine <=> [Dihydrolipoyllysine-residue succinyltransferase] S-succinyldihydrolipoyllysine + Thiamin diphosphate (R03316, EC 1.2.4.2). Catalysed by 2-oxoglutarate dehydrogenase E1 component: sucA. Alternatively: 2-Oxoglutarate + Enzyme N6-(lipoyl)lysine <=> [Dihydrolipoyllysine-residue succinyltransferase] S-succinyldihydrolipoyllysine + CO2 (R01700, EC 1.2.4.2). Catalysed by 2-oxoglutarate dehydrogenase E1 component: sucA.
5) [Dihydrolipoyllysine-residue succinyltransferase] S-succinyldihydrolipoyllysine => Succinyl-CoA + Enzyme N6-(dihydrolipoyl)lysine. Succinyl-CoA + Enzyme N6-(dihydrolipoyl)lysine <=> CoA + [Dihydrolipoyllysine-residue succinyltransferase] S-succinyldihydrolipoyllysine (R02570, EC 2.3.1.61). Catalysed by 2-oxoglutarate dehydrogenase E2 component (dihydrolipoamide succinyltransferase): sucB (BD65_3032).
6) Enzyme N6-(dihydrolipoyl)lysine => Enzyme N6-(lipoyl)lysine. Enzyme N6-(dihydrolipoyl)lysine + NAD+ <=> Enzyme N6-(lipoyl)lysine + NADH + H+ (R07618, EC 1.8.1.4). Catalysed by dihydrolipoyl dehydrogenase: BD65_1813, lpdA (BD65_2582).
7) Succinyl-CoA <=> Succinate. ATP + Succinate + CoA <=> ADP + Orthophosphate + Succinyl-CoA (R00405, EC 6.2.1.5). Catalysed by succinyl-CoA synthetase alpha subunit: sucD (BD65_3034); succinyl-CoA synthetase beta subunit: sucC (BD65_3033).
8) Succinate <=> Fumarate. Quinone + Succinate <=> Hydroquinone + Fumarate (R02164, EC 1.3.5.1). Catalysed by succinate dehydrogenase flavoprotein subunit: sdhA (BD65_3029); succinate dehydrogenase iron-sulfur subunit: sdhB (BD65_3030); succinate dehydrogenase cytochrome b subunit: sdhC (BD65_3027); succinate dehydrogenase membrane anchor subunit: sdhD (BD65_3028); succinate dehydrogenase flavoprotein subunit: frdA (BD65_2279); succinate dehydrogenase iron-sulfur subunit: frdB (BD65_2278); succinate dehydrogenase subunit C: frdC (BD65_2277); succinate dehydrogenase subunit D: frdD (BD65_2276).
9) Fumarate <=> (S)-Malate. (S)-Malate <=> Fumarate + H2O (R01082, EC 4.2.1.2). Catalysed by fumarate hydratase, class I: fumA (BD65_2706); fumarate hydratase, class II: fumC (BD65_331).
10) (S)-Malate => Oxaloacetate. (S)-Malate + NAD+ <=> Oxaloacetate + NADH + H+ (R00342, EC 1.1.1.37). Catalysed by malate dehydrogenase: mdh (BD65_2332). Alternatively: (S)-Malate + Quinone <=> Oxaloacetate + Hydroquinone (R00361, EC 1.1.5.4). Catalysed by malate dehydrogenase (quinone): mqo (BD65_1129).

Glyoxylate cycle (module M00012, complete in this genome):
1) Acetyl-CoA + Oxaloacetate <=> Citrate. Reaction R00351 (gltA), as in step 1 of module M00009.
2) Citrate => cis-Aconitate. Reaction R01325 (acnA, acnB), as in step 2 of module M00009.
3) cis-Aconitate => Isocitrate. Reaction R01900 (acnA, acnB), as in step 2 of module M00009.
4) Isocitrate => Glyoxylate. Isocitrate <=> Succinate + Glyoxylate (R00479, EC 4.1.3.1). Catalysed by isocitrate/methylisocitrate lyase: aceA (BD65_1623).
5) Acetyl-CoA + Glyoxylate <=> (S)-Malate. (S)-Malate + CoA <=> Acetyl-CoA + H2O + Glyoxylate (R00472, EC 2.3.3.9). Catalysed by malate synthase: aceB (BD65_1624).
6) (S)-Malate <=> Oxaloacetate. Reaction R00342 (mdh), as in step 10 of module M00009.

Glycine cleavage system (module M00621, complete in this genome):
1) Glycine + Lipoylprotein <=> [Protein]-S8-aminomethyldihydrolipoyllysine + CO2 (R03425, EC 1.4.4.2). Catalysed by glycine cleavage system P protein (glycine dehydrogenase): gcvP (BD65_1275).
2) [Protein]-S8-aminomethyldihydrolipoyllysine + Tetrahydrofolate <=> Dihydrolipoylprotein + 5,10-Methylenetetrahydrofolate + Ammonia (R04125, EC 2.1.2.10). Catalysed by glycine cleavage system T protein (aminomethyltransferase): gcvT (BD65_1277).
3) Dihydrolipoylprotein => Lipoylprotein. Dihydrolipoylprotein + NAD+ <=> Lipoylprotein + NADH + H+ (R03815, EC 1.8.1.4). Catalysed by dihydrolipoyl dehydrogenase: BD65_1813, lpdA.
4) From the substrate of step 2: Glycine + Tetrahydrofolate => Ammonia + 5,10-Methylenetetrahydrofolate. Glycine + Tetrahydrofolate + NAD+ <=> 5,10-Methylenetetrahydrofolate + Ammonia + CO2 + NADH + H+ (R01221, EC 1.4.1.27). Catalysed by glycine cleavage system P protein (glycine dehydrogenase): gcvP; dihydrolipoyl dehydrogenase: BD65_1813, lpdA; glycine cleavage system T protein (aminomethyltransferase): gcvT; glycine cleavage system H protein: gcvH (BD65_1276).

Serine biosynthesis, glycerate-3P => serine (module M00020, complete in this genome):
1) 3-Phospho-D-glycerate => 3-Phosphonooxypyruvate. 3-Phospho-D-glycerate + NAD+ <=> 3-Phosphonooxypyruvate + NADH + H+ (R01513, EC 1.1.1.95). Catalysed by D-3-phosphoglycerate dehydrogenase / 2-oxoglutarate reductase: serA (BD65_1284).
2) 3-Phosphonooxypyruvate => O-Phospho-L-serine. O-Phospho-L-serine + 2-Oxoglutarate <=> 3-Phosphonooxypyruvate + L-Glutamate (R04173, EC 2.6.1.52). Catalysed by phosphoserine aminotransferase: serC (BD65_3241).
3) O-Phospho-L-serine => L-Serine. O-Phospho-L-serine + H2O <=> L-Serine + Orthophosphate (R00582, EC 3.1.3.3). Catalysed by phosphoserine phosphatase: serB (BD65_2480).

Pyruvate oxidation, pyruvate => acetyl-CoA (module M00307, complete in this genome):
1) Pyruvate + Thiamin diphosphate => 2-(alpha-Hydroxyethyl)thiamine diphosphate. Pyruvate + Thiamin diphosphate <=> 2-(alpha-Hydroxyethyl)thiamine diphosphate + CO2 (R00014, EC 1.2.4.1). Catalysed by pyruvate dehydrogenase E1 component: aceE (BD65_2580).
2) 2-(alpha-Hydroxyethyl)thiamine diphosphate + Enzyme N6-(lipoyl)lysine <=> [Dihydrolipoyllysine-residue acetyltransferase] S-acetyldihydrolipoyllysine + Thiamin diphosphate (R03270, EC 1.2.4.1). Catalysed by pyruvate dehydrogenase E1 component: aceE.
3) [Dihydrolipoyllysine-residue acetyltransferase] S-acetyldihydrolipoyllysine => Acetyl-CoA + Enzyme N6-(dihydrolipoyl)lysine. Acetyl-CoA + Enzyme N6-(dihydrolipoyl)lysine <=> CoA + [Dihydrolipoyllysine-residue acetyltransferase] S-acetyldihydrolipoyllysine (R02569, EC 2.3.1.12). Catalysed by pyruvate dehydrogenase E2 component (dihydrolipoyllysine-residue acetyltransferase): aceF (BD65_2581).
  Alternative to steps 1-3: Pyruvate => Acetyl-CoA. Pyruvate + CoA + NAD+ <=> Acetyl-CoA + CO2 + NADH + H+ (R00209, EC 1.2.1.104). Catalysed by pyruvate dehydrogenase E1 component: aceE; dihydrolipoyl dehydrogenase: BD65_1813, lpdA; pyruvate dehydrogenase E2 component (dihydrolipoyllysine-residue acetyltransferase): aceF. Alternatively: 2 Reduced ferredoxin + Acetyl-CoA + CO2 + 2 H+ <=> 2 Oxidized ferredoxin + Pyruvate + CoA (R01196, EC 1.2.7.1). Catalysed by pyruvate-ferredoxin/flavodoxin oxidoreductase: nifJ (BD65_391). Alternatively: Pyruvate + CoA + Oxidized flavodoxin <=> Acetyl-CoA + CO2 + Reduced flavodoxin (R10866, EC 1.2.8.1). Catalysed by pyruvate-ferredoxin/flavodoxin oxidoreductase: nifJ.
4) Enzyme N6-(dihydrolipoyl)lysine => Enzyme N6-(lipoyl)lysine. Reaction R07618 (BD65_1813, lpdA), as in step 6 of module M00009.

Cysteine biosynthesis, serine => cysteine (module M00021, complete in this genome):
1) L-Serine => O-Acetyl-L-serine. L-Serine + Acetyl-CoA <=> O-Acetyl-L-serine + CoA (R00586, EC 2.3.1.30). Catalysed by serine O-acetyltransferase: cysE (BD65_1903).
2) O-Acetyl-L-serine + Hydrogen sulfide => L-Cysteine. O-Acetyl-L-serine + Hydrogen sulfide <=> L-Cysteine + Acetate (R00897, EC 2.5.1.47). Catalysed by cysteine synthase: BD65_2183, BD65_2842, cysK (BD65_945).

Phosphate acetyltransferase-acetate kinase pathway, acetyl-CoA => acetate (module M00579, complete in this genome):
1) Acetyl-CoA <=> Acetyl phosphate. Acetyl-CoA + Orthophosphate <=> CoA + Acetyl phosphate (R00230, EC 2.3.1.8). Catalysed by phosphate acetyltransferase: pta (BD65_856).
2) Acetyl phosphate <=> Acetate. ATP + Acetate <=> ADP + Acetyl phosphate (R00315, EC 2.7.2.1). Catalysed by acetate kinase: ackA (BD65_855).

Reductive pentose phosphate cycle (Calvin cycle) (module M00165, partly present):
1) CO2 + D-Ribulose 1,5-bisphosphate => 3-Phospho-D-glycerate. Reaction R00024. No gene is listed for this step.
2) 3-Phospho-D-glycerate <=> 3-Phospho-D-glyceroyl phosphate. Reaction R01512 (BD65_1291), as in step 7 of module M00001.
3) 3-Phospho-D-glyceroyl phosphate <=> D-Glyceraldehyde 3-phosphate. Reaction R01061 (gap), as in step 6 of module M00001.
4) D-Glyceraldehyde 3-phosphate <=> Glycerone phosphate. Reaction R01015 (tpiA), as in step 5 of module M00001.
5) D-Glyceraldehyde 3-phosphate + Glycerone phosphate <=> D-Fructose 1,6-bisphosphate. Reaction R01068 (fbaA), as in step 4 of module M00001.
6) D-Fructose 1,6-bisphosphate => D-Fructose 6-phosphate. D-Fructose 1,6-bisphosphate + H2O <=> D-Fructose 6-phosphate + Orthophosphate (R00762, EC 3.1.3.11). Catalysed by fructose-1,6-bisphosphatase II: glpX (BD65_1848); fructose-1,6-bisphosphatase I: BD65_2329.
7) D-Fructose 6-phosphate + D-Glyceraldehyde 3-phosphate <=> D-Erythrose 4-phosphate + D-Xylulose 5-phosphate. Reaction R01067 (tkt), as in step 8 of module M00004.
8) D-Erythrose 4-phosphate + Glycerone phosphate => Sedoheptulose 1,7-bisphosphate. Sedoheptulose 1,7-bisphosphate <=> Glycerone phosphate + D-Erythrose 4-phosphate (R01829, EC 4.1.2.13). Catalysed by fructose-bisphosphate aldolase, class II: fbaA.
9) From the product of step 7: D-Erythrose 4-phosphate + D-Fructose 6-phosphate <=> Sedoheptulose 7-phosphate + D-Glyceraldehyde 3-phosphate. Reaction R08575 (tal), as in step 7 of module M00004.
10) From the product of step 8: Sedoheptulose 1,7-bisphosphate => Sedoheptulose 7-phosphate. Reaction R01845. No gene is listed for this step.
11) Sedoheptulose 7-phosphate + D-Glyceraldehyde 3-phosphate <=> D-Ribose 5-phosphate + D-Xylulose 5-phosphate. Reaction R01641 (tkt), as in step 6 of module M00004.
12) D-Ribose 5-phosphate <=> D-Ribulose 5-phosphate. Reaction R01056 (rpiA), as in step 5 of module M00004.
13) From the product of step 11: D-Xylulose 5-phosphate <=> D-Ribulose 5-phosphate. Reaction R01529 (rpe), as in step 4 of module M00004.
14) D-Ribulose 5-phosphate => D-Ribulose 1,5-bisphosphate. ATP + D-Ribulose 5-phosphate <=> ADP + D-Ribulose 1,5-bisphosphate (R01523, EC 2.7.1.19). Catalysed by phosphoribulokinase: BD65_2184.

Reductive citrate cycle (Arnon-Buchanan cycle) (module M00173, partly present):
1) Acetyl-CoA <=> Pyruvate. Reaction R01196 (nifJ), as in the alternative to steps 1-3 of module M00307. Alternatively: Reaction R10866 (nifJ), as in the alternative to steps 1-3 of module M00307.
2) Pyruvate => Phosphoenolpyruvate. ATP + Pyruvate + H2O <=> AMP + Phosphoenolpyruvate + Orthophosphate (R00199, EC 2.7.9.2). Catalysed by pyruvate, water dikinase: ppsA (BD65_464).
3) Phosphoenolpyruvate => Oxaloacetate. Orthophosphate + Oxaloacetate <=> H2O + Phosphoenolpyruvate + CO2 (R00345, EC 4.1.1.31). Catalysed by phosphoenolpyruvate carboxylase: BD65_1827.
4) Oxaloacetate <=> (S)-Malate. Reaction R00342 (mdh), as in step 10 of module M00009.
5) (S)-Malate <=> Fumarate. Reaction R01082 (fumA, fumC), as in step 9 of module M00009.
6) Fumarate <=> Succinate. Reaction R02164 (sdhA, sdhB, sdhC, sdhD, frdA, frdB, frdC, frdD), as in step 8 of module M00009.
7) Succinate <=> Succinyl-CoA. Reaction R00405 (sucD, sucC), as in step 7 of module M00009.
8) Succinyl-CoA <=> 2-Oxoglutarate. Reaction R01197. No gene is listed for this step.
9) 2-Oxoglutarate <=> Isocitrate. Reaction R00267 (icd), as in step 3 of module M00009.
10) Isocitrate => cis-Aconitate. Reaction R01900 (acnA, acnB), as in step 2 of module M00009.
11) cis-Aconitate => Citrate. Reaction R01325 (acnA, acnB), as in step 2 of module M00009.
12) Citrate => (3S)-Citryl-CoA. Reaction R01322. No gene is listed for this step.
13) (3S)-Citryl-CoA => Oxaloacetate + Acetyl-CoA. Reaction R00354. No gene is listed for this step.

Semi-phosphorylative Entner-Doudoroff pathway, gluconate => glycerate-3P (module M00308, partly present):
1) D-Gluconic acid => 2-Dehydro-3-deoxy-D-gluconate. Reaction R01538. No gene is listed for this step.
2) 2-Dehydro-3-deoxy-D-gluconate => 2-Dehydro-3-deoxy-6-phospho-D-gluconate. ATP + 2-Dehydro-3-deoxy-D-gluconate <=> ADP + 2-Dehydro-3-deoxy-6-phospho-D-gluconate (R01541, EC 2.7.1.45). Catalysed by 2-dehydro-3-deoxygluconokinase: BD65_2091.
3) 2-Dehydro-3-deoxy-6-phospho-D-gluconate <=> D-Glyceraldehyde 3-phosphate + Pyruvate (R05605, EC 4.1.2.14). Catalysed by 2-dehydro-3-deoxyphosphogluconate aldolase / (4S)-4-hydroxy-2-oxoglutarate aldolase: eda (BD65_193).
4) D-Glyceraldehyde 3-phosphate <=> 3-Phospho-D-glyceroyl phosphate. Reaction R01061 (gap), as in step 6 of module M00001.
5) 3-Phospho-D-glyceroyl phosphate <=> 3-Phospho-D-glycerate. Reaction R01512 (BD65_1291), as in step 7 of module M00001.

Further reactions:
  Acetyl-CoA => Malonyl-CoA. ATP + Acetyl-CoA + HCO3- <=> ADP + Orthophosphate + Malonyl-CoA (R00742, EC 6.4.1.2). Catalysed by acetyl-CoA carboxylase, biotin carboxylase subunit: accC (BD65_1555); acetyl-CoA carboxylase carboxyl transferase subunit alpha: accA (BD65_1179); acetyl-CoA carboxylase carboxyl transferase subunit beta: accD (BD65_875); acetyl-CoA carboxylase biotin carboxyl carrier protein: accB (BD65_1554).
  3-Hydroxypropionyl-CoA => Propenoyl-CoA. 3-Hydroxypropionyl-CoA <=> Propenoyl-CoA + H2O (R03045, EC 4.2.1.17). Catalysed by 3-hydroxyacyl-CoA dehydrogenase / enoyl-CoA hydratase / 3-hydroxybutyryl-CoA epimerase: fadJ (BD65_900); 3-hydroxyacyl-CoA dehydrogenase / enoyl-CoA hydratase / 3-hydroxybutyryl-CoA epimerase / enoyl-CoA isomerase: fadB (BD65_1676).
  Crotonoyl-CoA <=> (S)-3-Hydroxybutanoyl-CoA. (S)-3-Hydroxybutanoyl-CoA <=> Crotonoyl-CoA + H2O (R03026, EC 4.2.1.17). Catalysed by 3-hydroxyacyl-CoA dehydrogenase / enoyl-CoA hydratase / 3-hydroxybutyryl-CoA epimerase: fadJ; 3-hydroxyacyl-CoA dehydrogenase / enoyl-CoA hydratase / 3-hydroxybutyryl-CoA epimerase / enoyl-CoA isomerase: fadB.
  (S)-3-Hydroxybutanoyl-CoA <=> Acetoacetyl-CoA. (S)-3-Hydroxybutanoyl-CoA + NAD+ <=> Acetoacetyl-CoA + NADH + H+ (R01975, EC 1.1.1.35). Catalysed by 3-hydroxyacyl-CoA dehydrogenase / enoyl-CoA hydratase / 3-hydroxybutyryl-CoA epimerase: fadJ; 3-hydroxyacyl-CoA dehydrogenase / enoyl-CoA hydratase / 3-hydroxybutyryl-CoA epimerase / enoyl-CoA isomerase: fadB.
  Hydrogen peroxide => Oxygen. 2 Hydrogen peroxide <=> Oxygen + 2 H2O (R00009, EC 1.11.1.6). Catalysed by catalase: BD65_1680, katA (BD65_826).
  Glycine => L-Serine. 5,10-Methylenetetrahydrofolate + Glycine + H2O <=> Tetrahydrofolate + L-Serine (R00945, EC 2.1.2.1). Catalysed by glycine hydroxymethyltransferase: BD65_1056.
  (S)-Malate <=> Pyruvate. (S)-Malate + NAD+ <=> Pyruvate + CO2 + NADH + H+ (R00214, EC 1.1.1.38). Catalysed by malate dehydrogenase (oxaloacetate-decarboxylating): BD65_3147.
  Acetate => Acetyl-CoA. ATP + Acetate + CoA <=> AMP + Diphosphate + Acetyl-CoA (R00235, EC 6.2.1.1). Catalysed by acetyl-CoA synthetase: acs (BD65_2254).
  Formate + Tetrahydrofolate => 10-Formyltetrahydrofolate. Tetrahydrofolate + Formate + ATP <=> ADP + Orthophosphate + 10-Formyltetrahydrofolate (R00943, EC 6.3.4.3). Catalysed by formate--tetrahydrofolate ligase: BD65_323.
  10-Formyltetrahydrofolate => 5,10-Methenyltetrahydrofolate. 5,10-Methenyltetrahydrofolate + H2O <=> 10-Formyltetrahydrofolate + H+ (R01655, EC 3.5.4.9). Catalysed by methylenetetrahydrofolate dehydrogenase (NADP+) / methenyltetrahydrofolate cyclohydrolase: BD65_2919.
  5,10-Methenyltetrahydrofolate => 5,10-Methylenetetrahydrofolate. 5,10-Methylenetetrahydrofolate + NADP+ <=> 5,10-Methenyltetrahydrofolate + NADPH (R01220, EC 1.5.1.5). Catalysed by methylenetetrahydrofolate dehydrogenase (NADP+) / methenyltetrahydrofolate cyclohydrolase: BD65_2919.
  5,10-Methylenetetrahydrofolate => 5-Methyltetrahydrofolate. 5-Methyltetrahydrofolate + NAD+ <=> 5,10-Methylenetetrahydrofolate + NADH + H+ (R07168, EC 1.5.1.54). Catalysed by methylenetetrahydrofolate reductase (NADH): metF (BD65_1829).
  Oxaloacetate => Phosphoenolpyruvate. ATP + Oxaloacetate <=> ADP + Phosphoenolpyruvate + CO2 (R00341, EC 4.1.1.49). Catalysed by phosphoenolpyruvate carboxykinase (ATP): pckA (BD65_2145).
  (S)-Malate <=> Pyruvate + CO2. (S)-Malate + NADP+ <=> Pyruvate + CO2 + NADPH + H+ (R00216, EC 1.1.1.40). Catalysed by malate dehydrogenase (oxaloacetate-decarboxylating)(NADP+): BD65_966.
  D-Ribose 5-phosphate <=> 5-Phospho-alpha-D-ribose 1-diphosphate. ATP + D-Ribose 5-phosphate <=> AMP + 5-Phospho-alpha-D-ribose 1-diphosphate (R01049, EC 2.7.6.1). Catalysed by ribose-phosphate pyrophosphokinase: prs (BD65_143).
  (Z)-But-2-ene-1,2,3-tricarboxylate <=> (2S,3R)-3-Hydroxybutane-1,2,3-tricarboxylate. (2S,3R)-3-Hydroxybutane-1,2,3-tricarboxylate <=> (Z)-But-2-ene-1,2,3-tricarboxylate + H2O (R04425, EC 4.2.1.99). Catalysed by aconitate hydratase 2 / 2-methylisocitrate dehydratase: acnB; aconitate hydratase A / 2-methylisocitrate dehydratase: acnA.
  2-Oxoglutarate => Succinyl-CoA. 2-Oxoglutarate + CoA + NAD+ <=> Succinyl-CoA + CO2 + NADH + H+ (R08549, EC 1.2.1.105). Catalysed by 2-oxoglutarate dehydrogenase E1 component: sucA; dihydrolipoyl dehydrogenase: BD65_1813, lpdA; 2-oxoglutarate dehydrogenase E2 component (dihydrolipoamide succinyltransferase): sucB.
  alpha-D-Glucose 6-phosphate <=> beta-D-Fructose 6-phosphate (R02740, EC 5.3.1.9). Catalysed by glucose-6-phosphate isomerase: pgi.
  L-Serine => Ammonia + Pyruvate. L-Serine <=> Pyruvate + Ammonia (R00220, EC 4.3.1.17, 4.3.1.19). Catalysed by L-serine dehydratase: BD65_3187, BD65_559; threonine dehydratase: ilvA (BD65_1335), ilvA (BD65_1788).
  Formate => CO2. Formate + NAD+ <=> H+ + CO2 + NADH (R00519, EC 1.17.1.9). Catalysed by formate dehydrogenase major subunit: BD65_2050, fdnG (BD65_2051); formate dehydrogenase iron-sulfur subunit: fdxH (BD65_2052); formate dehydrogenase subunit gamma: BD65_2053.
  D-Gluconic acid => 6-Phospho-D-gluconate. ATP + D-Gluconic acid <=> ADP + 6-Phospho-D-gluconate (R01737, EC 2.7.1.12). Catalysed by gluconokinase: BD65_2113.
  Formaldehyde => Formate. S-Formylglutathione + H2O <=> Formate + Glutathione (R00527, EC 3.1.2.12). Catalysed by S-formylglutathione hydrolase: fghA (BD65_3135).
  Formaldehyde => Formate. S-(Hydroxymethyl)glutathione + NAD+ <=> S-Formylglutathione + NADH + H+ (R06983, EC 1.1.1.284). Catalysed by S-(hydroxymethyl)glutathione dehydrogenase / alcohol dehydrogenase: BD65_3136.

Modules complete in this genome:
  Serine biosynthesis, glycerate-3P => serine (M00020)
  Cysteine biosynthesis, serine => cysteine (M00021)
  Citrate cycle, first carbon oxidation, oxaloacetate => 2-oxoglutarate (M00010)
  Citrate cycle, second carbon oxidation, 2-oxoglutarate => oxaloacetate (M00011)
  Glyoxylate cycle (M00012)
  Glycolysis, core module involving three-carbon compounds (M00002)
  Pentose phosphate pathway (Pentose phosphate cycle) (M00004)
  PRPP biosynthesis, ribose-5P => PRPP (M00005)
  Pentose phosphate pathway, oxidative phase, glucose-6P => ribulose-5P (M00006)
  Glycolysis (Embden-Meyerhof pathway), glucose => pyruvate (M00001)
  Pentose phosphate pathway, non-oxidative phase, fructose-6P => ribose-5P (M00007)
  Citrate cycle (TCA cycle, Krebs cycle) (M00009)
  Glycine cleavage system (M00621)
  Phosphate acetyltransferase-acetate kinase pathway, acetyl-CoA => acetate (M00579)
  CAM (Crassulacean acid metabolism), dark (M00168)
  Pyruvate oxidation, pyruvate => acetyl-CoA (M00307)
